One subsystem of KBase model GCF_000785105.2, a genome-scale metabolic model of Lentilactobacillus curieae: 12 reactions and 5 genes.
The model file names no subsystems; reactions are grouped by the subsystem or pathway that their identifiers have in BiGG, VMH, KEGG or MetaCyc, so a group may be only a fragment of its pathway.

1. L-Tyrosine:2-oxoglutarate aminotransferase, EC 2.6.1.1, 2.6.1.5, 2.6.1.57
   2-Oxoglutarate + L-Tyrosine <=> L-Glutamate + p-hydroxyphenylpyruvate  (cytosol)
   Genes: (PL11_RS03650 and PL11_RS05310 and PL11_RS09145 and PL11_RS03985) or PL11_RS00695
   KEGG R00734

2. rxn03397_c0, EC 2.1.1.201
   S-Adenosyl-L-methionine + 2-Octaprenyl-6-methoxy-1,4-benzoquinone => S-Adenosyl-homocysteine + H+ + 2-Octaprenyl-3-methyl-6-methoxy-1,4-benzoquinone  (cytosol)
   KEGG R04990

3. 2-Octaprenyl-3-methyl-6-methoxy-1,4-benzoquinone ,NADPH2:oxygen oxidoreductase, EC 1.14.13.-
   NADPH + O2 + H+ + 2-Octaprenyl-3-methyl-6-methoxy-1,4-benzoquinone => H2O + NADP + 2-Octaprenyl-3-methyl-5-hydroxy-6-methoxy-1,4-benzoquinone  (cytosol)
   KEGG R06146

4. 3-demethylubiquinone-9 3-o-methyltransferase, EC 2.1.1.64
   S-Adenosyl-L-methionine + 2-Octaprenyl-3-methyl-5-hydroxy-6-methoxy-1,4-benzoquinone => S-Adenosyl-homocysteine + H+ + Ubiquinone-8  (cytosol)
   KEGG R05614

5. (1R,6R)-6-hydroxy-2-succinylcyclohexa-2,4-diene-1-carboxylate hydrolyase (2-succinylbenzoate-forming), EC 4.2.1.113
   SHCHC => H2O + Succinylbenzoate  (cytosol)
   KEGG R04031

6. O-Succinylbenzoate:CoA ligase (AMP-forming), EC 6.2.1.26
   ATP + CoA + Succinylbenzoate => PPi + AMP + H+ + Succinylbenzoyl-CoA  (cytosol)
   KEGG R04030

7. O-Succinylbenzoyl-CoA 1,4-dihydroxy-2-naphthoate-lyase, EC 4.1.3.36
   Succinylbenzoyl-CoA => CoA + 1-4-Dihydroxy-2-naphthoate  (cytosol)
   KEGG R04150

8. chorismate pyruvate-lyase (4-hydroxybenzoate-forming), EC 4.1.3.40
   Chorismate => Pyruvate + 4-Hydroxybenzoate  (cytosol)
   KEGG R01302

9. all-trans-octaprenyl-diphosphate:4-hydroxybenzoate 3-octaprenyltransferase, EC 2.5.1.-, 2.5.1.39
   4-Hydroxybenzoate + Farnesylfarnesylgeraniol => PPi + H+ + 3-Octaprenyl-4-hydroxybenzoate  (cytosol)
   KEGG R05615

10. 3-octaprenyl-4-hydroxybenzoate carboxy-lyase, EC 4.1.1.-
   H+ + 3-Octaprenyl-4-hydroxybenzoate => CO2 + 2-Octaprenylphenol  (cytosol)
   KEGG R04986

11. S-adenosyl-L-methionine:3-(all-trans-octaprenyl)benzene-1,2-diol 2-O-methyltransferase, EC 2.1.1.222
   S-Adenosyl-L-methionine + 2-Octaprenyl-6-hydroxyphenol => S-Adenosyl-homocysteine + H+ + 2-Octaprenyl-6-methoxyphenol  (cytosol)
   KEGG R04988

12. Chorismate hydroxymutase, EC 5.4.4.2, 5.4.99.6
   Chorismate => Isochorismate  (cytosol)
   KEGG R01717

Subsystem: Ubiquinone and other terpenoid-quinone biosynthesis